One subsystem of Path2Models BMID000000141751, a genome-scale metabolic model of Propionibacterium acnes (strain SK137): 12 reactions and 23 genes.
The model assigns no subsystems; reactions are grouped by the KEGG pathway of their KEGG reaction, so a group may be only a fragment of its pathway. Arrows are two-way because the pipeline did not curate directions.

- H2O + sn-glycero-3-phosphoethanolamine zwitterion <=> H(+) + ethanolamine + sn-glycerol 3-phosphate(2-) in the intracellular. sn-Glycero-3-phosphoethanolamine glycerophosphohydrolase (EC 3.1.4.2, 3.1.4.46), encoded by HMPREF0675_4288 or HMPREF0675_4893. KEGG R01470.
- H(+) + NADH(2-) + glycerone phosphate <=> sn-glycerol 3-phosphate(2-) + NAD(+) in the intracellular. sn-Glycerol-3-phosphate:NAD+ 2-oxidoreductase (EC 1.1.1.261, 1.1.1.8, 1.1.1.94), encoded by HMPREF0675_5393. KEGG R00842.
- H(+) + NADPH + glycerone phosphate <=> NADP(+) + sn-glycerol 3-phosphate(2-) in the intracellular. sn-Glycerol-3-phosphate:NADP+ 2-oxidoreductase (EC 1.1.1.261, 1.1.1.94), encoded by HMPREF0675_5393. KEGG R00844.
- H(+) + sn-glycerol 3-phosphate(2-) + FAD <=> H(+) + FADH2 + glycerone phosphate in the intracellular. sn-Glycerol-3-phosphate:(acceptor) 2-oxidoreductase (EC 1.1.5.3, 1.1.99.5), encoded by HMPREF0675_5323 or HMPREF0675_5324 or HMPREF0675_5325. KEGG R00848.
- H2O + L-alpha-glycerophosphocholine <=> H(+) + sn-glycerol 3-phosphate(2-) + choline in the intracellular. sn-Glycero-3-phosphocholine glycerophosphohydrolase (EC 3.1.4.2, 3.1.4.46), encoded by HMPREF0675_4288 or HMPREF0675_4893. KEGG R01030.
- H(+) + CMP + 3-(3-sn-phosphatidyl)-sn-glycerol 1-phosphate <=> a CDP-diacylglycerol + sn-glycerol 3-phosphate(2-) in the intracellular. CDP-diacylglycerol:sn-glycerol-3-phosphate 3-phosphatidyltransferase (EC 2.7.8.5), encoded by HMPREF0675_4066 or HMPREF0675_4141 or HMPREF0675_4142 or MetaCyc_GHRZ_1132_MONOMER or MetaCyc_GHRZ_1056_MONOMER. KEGG R01801.
- H(+) + diphosphate(3-) + a CDP-diacylglycerol <=> H(+) + a 1,2-diacylglycerol-3-phosphate + CTP(3-) in the intracellular. CTP:phosphatidate cytidyltransferase (EC 2.7.7.41), encoded by HMPREF0675_4584 or MetaCyc_GHRZ_1571_MONOMER. KEGG R01799.
- a 1,2-diacylglycerol-3-phosphate + CoA <=> 1-acyl-sn-glycerol 3-phosphate + acyl-CoA in the intracellular. acyl-CoA:1-acyl-sn-glycerol-3-phosphate 2-O-acyltransferase (EC 2.3.1.51), encoded by HMPREF0675_3793 or HMPREF0675_5313. KEGG R02241.
- H(+) + CMP + a cardiolipin <=> a CDP-diacylglycerol + sn-glycerol 3-phosphate(2-) in the intracellular. CDP-diacylglycerol:phosphatidylglycerol 3-phosphatidyltransferase (EC 2.7.8.-, 2.7.8.5), encoded by HMPREF0675_4816 or HMPREF0675_4817. KEGG R02030.
- alditol + a cardiolipin <=> 2 sn-glycerol 3-phosphate(2-) in the intracellular. R07390 (EC 2.7.8.-), encoded by HMPREF0675_4816 or HMPREF0675_4817. KEGG R07390.
- H2O + 2-acylglycerophosphocholine <=> H(+) + L-alpha-glycerophosphocholine + fatty acid anion in the intracellular. R02744 (EC 3.1.1.5), encoded by MetaCyc_GHRZ_1467_MONOMER or MetaCyc_GHRZ_1468_MONOMER or MetaCyc_GHRZ_1469_MONOMER or MetaCyc_GHRZ_2187_MONOMER. KEGG R02744, R02747.
- H(+) + fatty acid anion + 1-acylglycerophosphocholine <=> H(+) + a 1,2-diacyl-sn-glycero-3-phosphocholine + H2O in the intracellular. Phosphatidylcholine 2-acylhydrolase (EC 3.1.1.4), encoded by MetaCyc_GHRZ_37_MONOMER or MetaCyc_GHRZ_1999_MONOMER. KEGG R01313, R01315.

Subsystem: Glycerophospholipid metabolism